Amino sugar and nucleotide sugar metabolism - Geobacillus sp. 12AMOR1
KEGG pathway gea00520
Organism: Geobacillus sp. 12AMOR1 (Prokaryotes > Bacteria > Bacilli > Geobacillus)
Projected from a reference pathway through KEGG orthologs, so not all of it need apply to this organism.
Class: Metabolism > Glycan biosynthesis and metabolism

[UDP-MurNAc biosynthesis, Fru-6P => UDP-MurNAc (module M00995, complete in this genome)]
1) D-Fructose 6-phosphate => D-Glucosamine 6-phosphate. L-Glutamine + D-Fructose 6-phosphate <=> L-Glutamate + D-Glucosamine 6-phosphate (R00768, EC 2.6.1.16). Catalysed by glutamine---fructose-6-phosphate transaminase (isomerizing): glmS (GARCT_00190).
2) D-Glucosamine 6-phosphate <=> alpha-D-Glucosamine 1-phosphate. alpha-D-Glucosamine 1-phosphate <=> D-Glucosamine 6-phosphate (R02060, EC 5.4.2.10). Catalysed by phosphoglucosamine mutase: glmM (GARCT_00189).
3) alpha-D-Glucosamine 1-phosphate => N-Acetyl-alpha-D-glucosamine 1-phosphate. Acetyl-CoA + alpha-D-Glucosamine 1-phosphate <=> CoA + N-Acetyl-alpha-D-glucosamine 1-phosphate (R05332, EC 2.3.1.157). Catalysed by bifunctional UDP-N-acetylglucosamine pyrophosphorylase / glucosamine-1-phosphate N-acetyltransferase: glmU (GARCT_00053).
4) N-Acetyl-alpha-D-glucosamine 1-phosphate => UDP-N-acetyl-alpha-D-glucosamine. UTP + N-Acetyl-alpha-D-glucosamine 1-phosphate <=> Diphosphate + UDP-N-acetyl-alpha-D-glucosamine (R00416, EC 2.7.7.23). Catalysed by bifunctional UDP-N-acetylglucosamine pyrophosphorylase / glucosamine-1-phosphate N-acetyltransferase: glmU.
5) UDP-N-acetyl-alpha-D-glucosamine => UDP-N-acetyl-3-(1-carboxyvinyl)-D-glucosamine. Phosphoenolpyruvate + UDP-N-acetyl-alpha-D-glucosamine <=> UDP-N-acetyl-3-(1-carboxyvinyl)-D-glucosamine + Orthophosphate (R00660, EC 2.5.1.7). Catalysed by UDP-N-acetylglucosamine 1-carboxyvinyltransferase: murAA (GARCT_03338), murAB (GARCT_03368).
6) UDP-N-acetyl-3-(1-carboxyvinyl)-D-glucosamine => UDP-N-acetylmuramate. UDP-N-acetylmuramate + NAD+ <=> UDP-N-acetyl-3-(1-carboxyvinyl)-D-glucosamine + NADH + H+ (R03191, EC 1.3.1.98). Catalysed by UDP-N-acetylmuramate dehydrogenase: murB (GARCT_00934). Alternatively: UDP-N-acetylmuramate + NADP+ <=> UDP-N-acetyl-3-(1-carboxyvinyl)-D-glucosamine + NADPH + H+ (R03192, EC 1.3.1.98). Catalysed by UDP-N-acetylmuramate dehydrogenase: murB.

[UDP-Glc biosynthesis, Glc => UDP-Glc (module M00549, complete in this genome)]
1) alpha-D-Glucose => alpha-D-Glucose 6-phosphate. ATP + alpha-D-Glucose <=> ADP + alpha-D-Glucose 6-phosphate (R01786, EC 2.7.1.2). Catalysed by glucokinase: glcK (GARCT_02423).
2) alpha-D-Glucose 6-phosphate <=> D-Glucose 1-phosphate. D-Glucose 1-phosphate <=> alpha-D-Glucose 6-phosphate (R00959, EC 5.4.2.2). Catalysed by phosphoglucomutase: pgcA (GARCT_00571); phosphomannomutase / phosphoglucomutase: algC (GARCT_00410).
3) D-Glucose 1-phosphate <=> UDP-glucose. UTP + D-Glucose 1-phosphate <=> Diphosphate + UDP-glucose (R00289, EC 2.7.7.9). Catalysed by UTP--glucose-1-phosphate uridylyltransferase: gtaB_1 (GARCT_00816), gtaB_2 (GARCT_03215), gtaB_3 (GARCT_03286).

[GDP-Man biosynthesis, Fru-6P => GDP-Man (module M01000, complete in this genome)]
1) D-Fructose 6-phosphate <=> D-Mannose 6-phosphate. D-Mannose 6-phosphate <=> D-Fructose 6-phosphate (R00772, EC 5.3.1.8). Catalysed by mannose-6-phosphate isomerase: yvyI (GARCT_03444).
2) D-Mannose 6-phosphate <=> D-Mannose 1-phosphate (R01818, EC 5.4.2.8). Catalysed by phosphomannomutase / phosphoglucomutase: algC.
3) D-Mannose 1-phosphate <=> GDP-mannose. GTP + D-Mannose 1-phosphate <=> Diphosphate + GDP-mannose (R00885, EC 2.7.7.13). Catalysed by mannose-1-phosphate guanylyltransferase: hddC (GARCT_00407).

[UDP-Gal biosynthesis, Gal => UDP-Gal (module M00554, complete in this genome)]
1) alpha-D-Galactose => alpha-D-Galactose 1-phosphate. ATP + alpha-D-Galactose <=> ADP + alpha-D-Galactose 1-phosphate (R01092, EC 2.7.1.6). Catalysed by galactokinase: galK (GARCT_02125).
2) alpha-D-Galactose 1-phosphate <=> UDP-alpha-D-galactose. UDP-glucose + alpha-D-Galactose 1-phosphate <=> D-Glucose 1-phosphate + UDP-alpha-D-galactose (R00955, EC 2.7.7.12). Catalysed by UDPglucose--hexose-1-phosphate uridylyltransferase: galT (GARCT_02123).

[UDP-GlcA/GalA biosynthesis, UDP-Glc => UDP-GlcA => UDP-GalA (module M00999, complete in this genome)]
1) UDP-glucose => UDP-glucuronate. UDP-glucose + H2O + 2 NAD+ <=> UDP-glucuronate + 2 NADH + 2 H+ (R00286, EC 1.1.1.22). Catalysed by UDPglucose 6-dehydrogenase: ywqF_1 (GARCT_00815), ywqF_2 (GARCT_03271).
2) UDP-glucuronate <=> UDP-D-galacturonate (R01385, EC 5.1.3.6). Catalysed by UDP-glucuronate 4-epimerase: GARCT_02724.

[UDP-Galf biosynthesis, UDP-Glc => UDP-Galf (module M01004, complete in this genome)]
1) UDP-glucose <=> UDP-alpha-D-galactose (R00291, EC 5.1.3.2). Catalysed by UDP-glucose 4-epimerase: galE (GARCT_02124).
2) UDP-alpha-D-galactose <=> UDP-alpha-D-galactofuranose (R00505, EC 5.4.99.9). Catalysed by UDP-galactopyranose mutase: glf (GARCT_03173).

[Further reactions]
  D-Glucosamine 6-phosphate => D-Fructose 6-phosphate. D-Glucosamine 6-phosphate + H2O <=> D-Fructose 6-phosphate + Ammonia (R00765, EC 3.5.99.6). Catalysed by glucosamine-6-phosphate deaminase: nagB (GARCT_02250).
  UDP-N-acetyl-alpha-D-glucosamine <=> UDP-N-acetyl-D-mannosamine (R00420, EC 5.1.3.14). Catalysed by UDP-N-acetylglucosamine 2-epimerase (non-hydrolysing): mnaA (GARCT_03227).
  N-Acetyl-D-glucosamine 6-phosphate => D-Glucosamine 6-phosphate. N-Acetyl-D-glucosamine 6-phosphate + H2O <=> D-Glucosamine 6-phosphate + Acetate (R02059, EC 3.5.1.25). Catalysed by N-acetylglucosamine-6-phosphate deacetylase: nagA (GARCT_02251).
  N-Acetyl-D-glucosamine => N-Acetyl-D-glucosamine 6-phosphate. Protein N(pi)-phospho-L-histidine + N-Acetyl-D-glucosamine <=> Protein histidine + N-Acetyl-D-glucosamine 6-phosphate (R05199, EC 2.7.1.193). Catalysed by sugar PTS system EIIA component: crr (GARCT_03423).
  N-Acetylmuramate => N-Acetylmuramic acid 6-phosphate. N-Acetylmuramate + Protein N(pi)-phospho-L-histidine <=> N-Acetylmuramic acid 6-phosphate + Protein histidine (R08559, EC 2.7.1.192). Catalysed by sugar PTS system EIIA component: crr.
  alpha-D-Glucose 6-phosphate <=> beta-D-Fructose 6-phosphate (R02740, EC 5.3.1.9). Catalysed by glucose-6-phosphate isomerase: pgiB_1 (GARCT_00690), pgi (GARCT_02956).
  alpha-D-Glucose 6-phosphate <=> D-Fructose 6-phosphate (R13199, EC 5.3.1.9). Catalysed by glucose-6-phosphate isomerase: pgiB_1, pgi.
  D-Glucose 1-phosphate <=> ADP-glucose. ATP + D-Glucose 1-phosphate <=> Diphosphate + ADP-glucose (R00948, EC 2.7.7.27). Catalysed by glucose-1-phosphate adenylyltransferase: glgD (GARCT_02911), glgC (GARCT_02912).
  UDP-L-arabinose <=> UDP-L-arabinofuranose (R09009, EC 5.4.99.9). Catalysed by UDP-galactopyranose mutase: glf.
  D-Fructose => D-Fructose 6-phosphate. ATP + D-Fructose <=> ADP + D-Fructose 6-phosphate (R00760, EC 2.7.1.4). Catalysed by fructokinase: gmuE (GARCT_03243).
  D-Glucose => alpha-D-Glucose 6-phosphate. Protein N(pi)-phospho-L-histidine + D-Glucose <=> Protein histidine + alpha-D-Glucose 6-phosphate (R02738, EC 2.7.1.199). Catalysed by sugar PTS system EIIA component: crr; glucose PTS system EIICBA or EIICB component: ptsG_1 (GARCT_01005).

[Modules complete in this genome]
  UDP-Glc biosynthesis, Glc => UDP-Glc (M00549)
  UDP-Gal biosynthesis, Gal => UDP-Gal (M00554)
  UDP-GlcNAc biosynthesis, prokaryotes, Fru-6P => UDP-GlcNAc (M00909)
  UDP-MurNAc biosynthesis, Fru-6P => UDP-MurNAc (M00995)
  UDP-GlcA/GalA biosynthesis, UDP-Glc => UDP-GlcA => UDP-GalA (M00999)
  UDP-Galf biosynthesis, UDP-Glc => UDP-Galf (M01004)
  GDP-Man biosynthesis, Fru-6P => GDP-Man (M01000)
